One subsystem of output_pathwaytools_HS (PaulineGHG/aucomana), a genome-scale metabolic model of an organism or community that the file does not name: 5 reactions and 7 genes.

1. penicillin-binding protein 1B
   2 ditrans,octacis-undecaprenyldiphospho-N-acetyl-(N-acetylglucosaminyl)muramoyl-L-alanyl-γ-D-isoglutaminyl-L-lysyl-(glycyl)5-D-alanyl-D-alanine => H+ + di-trans,octa-cis-undecaprenyl diphosphate + a peptidoglycan dimer (S. aureus)  (cytosol)
   Genes: (CP000802_1_0152) or (CP000802_1_0090)

2. serine-type D-Ala-D-Ala carboxypeptidase
   2 a peptidoglycan dimer (S. aureus) => a peptidoglycan with D,D cross-link (S. aureus) + D-alanine  (cytosol)
   Genes: (CP000802_1_0896) or (CP000802_1_3376) or (CP000802_1_2137)

3. phospho-N-acetylmuramoyl-pentapeptide- transferase
   UDP-N-acetyl-α-D-muramoyl-L-alanyl-γ-D-glutamyl-L-lysyl-D-alanyl-D-alanine + di-trans,octa-cis-undecaprenyl phosphate <=> undecaprenyl-diphospho-N-acetylmuramoyl-L-alanyl-γ-D-glutamyl-L-lysyl- D-alanyl-D-alanine + UMP  (cytosol)
   Genes: CP000802_1_0093

4. undecaprenyldiphospho-muramoylpentapeptide beta-N-acetylglucosaminyltransferase
   undecaprenyl-diphospho-N-acetylmuramoyl-L-alanyl-γ-D-glutamyl-L-lysyl- D-alanyl-D-alanine + UDP-N-acetyl-α-D-glucosamine => H+ + ditrans,octacis-undecaprenyldiphospho-N-acetyl-(N-acetyl-β-D-glucosaminyl)muramoyl-L-alanyl-γ-D-glutamyl-L-lysyl-D-alanyl-D-alanine + UDP  (cytosol)
   Genes: CP000802_1_0096

5. penicillin-binding protein 1B
   a peptidoglycan with (L-alanyl-γ-D-glutamyl-L-lysyl-D-alanyl-D-alanine) pentapeptide + ditrans,octacis-undecaprenyldiphospho-N-acetyl-(N-acetyl-β-D-glucosaminyl)muramoyl-L-alanyl-γ-D-glutamyl-L-lysyl-D-alanyl-D-alanine => di-trans,octa-cis-undecaprenyl diphosphate + a peptidoglycan with (L-alanyl-γ-D-glutamyl-L-lysyl-D-alanyl-D-alanine) pentapeptide  (cytosol)
   Genes: (CP000802_1_0152) or (CP000802_1_0090)

Genes: CP000802_1_0896, CP000802_1_3376, CP000802_1_2137, CP000802_1_0152, CP000802_1_0090, CP000802_1_0093, CP000802_1_0096

Subsystem: peptidoglycan biosynthesis II (staphylococci)